One subsystem of AGORA2 Escherichia coli 99 1753, a genome-scale metabolic model of Escherichia coli 99 1753, version 2.01: 1141 reactions (part 2 of 6).

- L-alanyl-L-glutamine [extracellular space] ⇌ L-alanyl-L-glutamine [periplasm]. L-alanyl-L-glutamine diffusion extracellular to periplasm, no gene assigned.
- L-alanyl-L-glutamine [periplasm] + ATP [cytosol] + H2O [cytosol] → ADP [cytosol] + L-alanyl-L-glutamine [cytosol] + H+ [cytosol] + phosphate [cytosol]. L-alanyl-L-glutamine transport via ABC system, periplasmatic, no gene assigned.
- L-alanyl-L-glutamate [extracellular space] ⇌ L-alanyl-L-glutamate [periplasm]. L-alanyl-L-glutamate diffusion extracellular to periplasm, no gene assigned.
- L-alanyl-L-glutamate [periplasm] + ATP [cytosol] + H2O [cytosol] → ADP [cytosol] + L-alanyl-L-glutamate [cytosol] + H+ [cytosol] + phosphate [cytosol]. L-alanyl-L-glutamate transport via ABC system, periplasmatic, no gene assigned.
- L-alanylglycine [extracellular space] ⇌ L-alanylglycine [periplasm]. L-alanylglycine diffusion extracellular to periplasm, no gene assigned.
- L-alanylglycine [periplasm] + ATP [cytosol] + H2O [cytosol] → ADP [cytosol] + L-alanylglycine [cytosol] + H+ [cytosol] + phosphate [cytosol]. L-alanylglycine transport via ABC system, periplasmatic, no gene assigned.
- L-alanyl-L-histidine [extracellular space] ⇌ L-alanyl-L-histidine [periplasm]. L-alanyl-L-histidine diffusion extracellular to periplasm, no gene assigned.
- L-alanyl-L-histidine [periplasm] + ATP [cytosol] + H2O [cytosol] → ADP [cytosol] + L-alanyl-L-histidine [cytosol] + H+ [cytosol] + phosphate [cytosol]. L-alanyl-L-histidine transport via ABC system, periplasmatic, no gene assigned.
- L-alanyl-L-leucine [extracellular space] ⇌ L-alanyl-L-leucine [periplasm]. L-alanyl-L-leucine diffusion extracellular to periplasm, no gene assigned.
- L-alanyl-L-leucine [periplasm] + ATP [cytosol] + H2O [cytosol] → ADP [cytosol] + L-alanyl-L-leucine [cytosol] + H+ [cytosol] + phosphate [cytosol]. L-alanyl-L-leucine transport via ABC system, periplasmatic, no gene assigned.
- L-alanyl-L-threonine [extracellular space] ⇌ L-alanyl-L-threonine [periplasm]. L-alanyl-L-threonine diffusion extracellular to periplasm, no gene assigned.
- L-alanyl-L-threonine [periplasm] + ATP [cytosol] + H2O [cytosol] → ADP [cytosol] + L-alanyl-L-threonine [cytosol] + H+ [cytosol] + phosphate [cytosol]. L-alanyl-L-threonine transport via ABC system, periplasmatic, no gene assigned.
- D-alanine [extracellular space] ⇌ D-alanine [periplasm]. D-alanine diffusion extracellular to periplasm, no gene assigned.
- D-alanine [periplasm] + H+ [periplasm] ⇌ D-alanine [cytosol] + H+ [cytosol]. D-Alanine Transport via Proton Symport, periplasmatic, no gene assigned.
- L-alanine [extracellular space] ⇌ L-alanine [periplasm]. L-alanine diffusion extracellular to periplasm, no gene assigned.
- L-alanine [periplasm] ⇌ L-alanine [cytosol]. Transport of Alanine via Pat4, periplasmatic, no gene assigned.
- L-alanine [periplasm] + H+ [periplasm] → L-alanine [cytosol] + H+ [cytosol]. L-alanine transport in via proton symport, periplasmatic, no gene assigned.
- Allantoin [extracellular space] ⇌ Allantoin [periplasm]. Allantoin diffusion extracellular to periplasm, no gene assigned.
- Allantoin [periplasm] + H+ [periplasm] ⇌ Allantoin [cytosol] + H+ [cytosol]. Allatoin transport in via proton symport, periplasmatic, no gene assigned.
- 4-Hydroxyalprazolam Glucuronide [extracellular space] ⇌ 4-Hydroxyalprazolam Glucuronide [periplasm]. 4-Hydroxyalprazolam Glucuronide diffusion extracellular to periplasm, no gene assigned.
- 4-Hydroxyalprazolam Glucuronide [periplasm] + H+ [periplasm] → 4-Hydroxyalprazolam Glucuronide [cytosol] + H+ [cytosol]. Glucuronate transport in via proton symport 4-Hydroxyalprazolam Glucuronide, periplasmatic, no gene assigned.
- 4-Hydroxyalprazolam [cytosol] → 4-Hydroxyalprazolam [periplasm]. beta-glucuronidase reaction product export 4-Hydroxyalprazolam, periplasmatic, no gene assigned.
- 4-Hydroxyalprazolam [extracellular space] ⇌ 4-Hydroxyalprazolam [periplasm]. 4-Hydroxyalprazolam diffusion extracellular to periplasm, no gene assigned.
- Alpha-Hydroxyalprazolam Glucuronide [extracellular space] ⇌ Alpha-Hydroxyalprazolam Glucuronide [periplasm]. Alpha-Hydroxyalprazolam Glucuronide diffusion extracellular to periplasm, no gene assigned.
- Alpha-Hydroxyalprazolam Glucuronide [periplasm] + H+ [periplasm] → Alpha-Hydroxyalprazolam Glucuronide [cytosol] + H+ [cytosol]. Glucuronate transport in via proton symport Alpha-Hydroxyalprazolam Glucuronide, periplasmatic, no gene assigned.
- Alpha-Hydroxyalprazolam [cytosol] → Alpha-Hydroxyalprazolam [periplasm]. beta-glucuronidase reaction product export Alpha-Hydroxyalprazolam, periplasmatic, no gene assigned.
- Alpha-Hydroxyalprazolam [extracellular space] ⇌ Alpha-Hydroxyalprazolam [periplasm]. Alpha-Hydroxyalprazolam diffusion extracellular to periplasm, no gene assigned.
- Desmethylalfentanil Glucuronide (AM14 Glucuronide) [extracellular space] ⇌ Desmethylalfentanil Glucuronide (AM14 Glucuronide) [periplasm]. Desmethylalfentanil Glucuronide (AM14 Glucuronide) diffusion extracellular to periplasm, no gene assigned.
- Desmethylalfentanil Glucuronide (AM14 Glucuronide) [periplasm] + H+ [periplasm] → Desmethylalfentanil Glucuronide (AM14 Glucuronide) [cytosol] + H+ [cytosol]. Glucuronate transport in via proton symport Desmethylalfentanil Glucuronide (AM14 Glucuronide), periplasmatic, no gene assigned.
- Desmethylalfentanil (AM14) [cytosol] → Desmethylalfentanil (AM14) [periplasm]. beta-glucuronidase reaction product export Desmethylalfentanil (AM14), periplasmatic, no gene assigned.
- Desmethylalfentanil (AM14) [extracellular space] ⇌ Desmethylalfentanil (AM14) [periplasm]. Desmethylalfentanil (AM14) diffusion extracellular to periplasm, no gene assigned.
- AM1c (cyclosporine) [cytosol] → AM1c (cyclosporine) [periplasm]. beta-glucuronidase reaction product export AM1c (cyclosporine), periplasmatic, no gene assigned.
- AM1c (cyclosporine) [extracellular space] ⇌ AM1c (cyclosporine) [periplasm]. AM1c (cyclosporine) diffusion extracellular to periplasm, no gene assigned.
- AM1c-glucuronide (cyclosporine) [extracellular space] ⇌ AM1c-glucuronide (cyclosporine) [periplasm]. AM1c-glucuronide (cyclosporine) diffusion extracellular to periplasm, no gene assigned.
- AM1c-glucuronide (cyclosporine) [periplasm] + H+ [periplasm] → AM1c-glucuronide (cyclosporine) [cytosol] + H+ [cytosol]. Glucuronate transport in via proton symport AM1c-glucuronide (cyclosporine), periplasmatic, no gene assigned.
- N-(4-Hydroxyphenyl)Propanamide Glucuronide (AM5 Glucuronide) [extracellular space] ⇌ N-(4-Hydroxyphenyl)Propanamide Glucuronide (AM5 Glucuronide) [periplasm]. N-(4-Hydroxyphenyl)Propanamide Glucuronide (AM5 Glucuronide) diffusion extracellular to periplasm, no gene assigned.
- N-(4-Hydroxyphenyl)Propanamide Glucuronide (AM5 Glucuronide) [periplasm] + H+ [periplasm] → N-(4-Hydroxyphenyl)Propanamide Glucuronide (AM5 Glucuronide) [cytosol] + H+ [cytosol]. Glucuronate transport in via proton symport N-(4-Hydroxyphenyl)Propanamide Glucuronide (AM5 Glucuronide), periplasmatic, no gene assigned.
- N-(4-Hydroxyphenyl)Propanamide (AM5) [cytosol] → N-(4-Hydroxyphenyl)Propanamide (AM5) [periplasm]. beta-glucuronidase reaction product export N-(4-Hydroxyphenyl)Propanamide (AM5), periplasmatic, no gene assigned.
- N-(4-Hydroxyphenyl)Propanamide (AM5) [extracellular space] ⇌ N-(4-Hydroxyphenyl)Propanamide (AM5) [periplasm]. N-(4-Hydroxyphenyl)Propanamide (AM5) diffusion extracellular to periplasm, no gene assigned.
- Desmethylnoralfentanil Glucuronide (AM6 Glucuronide) [extracellular space] ⇌ Desmethylnoralfentanil Glucuronide (AM6 Glucuronide) [periplasm]. Desmethylnoralfentanil Glucuronide (AM6 Glucuronide) diffusion extracellular to periplasm, no gene assigned.
- Desmethylnoralfentanil Glucuronide (AM6 Glucuronide) [periplasm] + H+ [periplasm] → Desmethylnoralfentanil Glucuronide (AM6 Glucuronide) [cytosol] + H+ [cytosol]. Glucuronate transport in via proton symport Desmethylnoralfentanil Glucuronide (AM6 Glucuronide), periplasmatic, no gene assigned.
- Desmethylnoralfentanil (AM6) [cytosol] → Desmethylnoralfentanil (AM6) [periplasm]. beta-glucuronidase reaction product export Desmethylnoralfentanil (AM6), periplasmatic, no gene assigned.
- Desmethylnoralfentanil (AM6) [extracellular space] ⇌ Desmethylnoralfentanil (AM6) [periplasm]. Desmethylnoralfentanil (AM6) diffusion extracellular to periplasm, no gene assigned.
- Carboxylamiodarone Glucuronide (M19) [extracellular space] ⇌ Carboxylamiodarone Glucuronide (M19) [periplasm]. Carboxylamiodarone Glucuronide (M19) diffusion extracellular to periplasm, no gene assigned.
- Carboxylamiodarone Glucuronide (M19) [periplasm] + H+ [periplasm] → Carboxylamiodarone Glucuronide (M19) [cytosol] + H+ [cytosol]. Glucuronate transport in via proton symport Carboxylamiodarone Glucuronide (M19), periplasmatic, no gene assigned.
- Carboxylamiodarone (M12) [cytosol] → Carboxylamiodarone (M12) [periplasm]. beta-glucuronidase reaction product export Carboxylamiodarone (M12), periplasmatic, no gene assigned.
- Carboxylamiodarone (M12) [extracellular space] ⇌ Carboxylamiodarone (M12) [periplasm]. Carboxylamiodarone (M12) diffusion extracellular to periplasm, no gene assigned.
- Amiodarone Glucuronide (M16) [extracellular space] ⇌ Amiodarone Glucuronide (M16) [periplasm]. Amiodarone Glucuronide (M16) diffusion extracellular to periplasm, no gene assigned.
- Amiodarone Glucuronide (M16) [periplasm] + H+ [periplasm] → Amiodarone Glucuronide (M16) [cytosol] + H+ [cytosol]. Glucuronate transport in via proton symport Amiodarone Glucuronide (M16), periplasmatic, no gene assigned.
- Amiodarone [cytosol] → Amiodarone [periplasm]. beta-glucuronidase reaction product export Amiodarone, periplasmatic, no gene assigned.
- Amiodarone [extracellular space] ⇌ Amiodarone [periplasm]. Amiodarone diffusion extracellular to periplasm, no gene assigned.
- Amantadine M6 Glucuronide [extracellular space] ⇌ Amantadine M6 Glucuronide [periplasm]. Amantadine M6 Glucuronide diffusion extracellular to periplasm, no gene assigned.
- Amantadine M6 Glucuronide [periplasm] + H+ [periplasm] → Amantadine M6 Glucuronide [cytosol] + H+ [cytosol]. Glucuronate transport in via proton symport Amantadine M6 Glucuronide, periplasmatic, no gene assigned.
- Oxidation Product Of M3 M6 [cytosol] → Oxidation Product Of M3 M6 [periplasm]. beta-glucuronidase reaction product export Oxidation Product Of M3 M6, periplasmatic, no gene assigned.
- Oxidation Product Of M3 M6 [extracellular space] ⇌ Oxidation Product Of M3 M6 [periplasm]. Oxidation Product Of M3 M6 diffusion extracellular to periplasm, no gene assigned.
- 4-Aminobenzoylglycine Glucuronide [extracellular space] ⇌ 4-Aminobenzoylglycine Glucuronide [periplasm]. 4-Aminobenzoylglycine Glucuronide diffusion extracellular to periplasm, no gene assigned.
- 4-Aminobenzoylglycine Glucuronide [periplasm] + H+ [periplasm] → 4-Aminobenzoylglycine Glucuronide [cytosol] + H+ [cytosol]. Glucuronate transport in via proton symport 4-Aminobenzoylglycine Glucuronide, periplasmatic, no gene assigned.
- 4-Aminobenzoylglycine [cytosol] → 4-Aminobenzoylglycine [periplasm]. beta-glucuronidase reaction product export 4-Aminobenzoylglycine, periplasmatic, no gene assigned.
- 4-Aminobenzoylglycine [extracellular space] ⇌ 4-Aminobenzoylglycine [periplasm]. 4-Aminobenzoylglycine diffusion extracellular to periplasm, no gene assigned.
- 7-Amino Nitrozepam [extracellular space] ⇌ 7-Amino Nitrozepam [periplasm]. 7-Amino Nitrozepam diffusion extracellular to periplasm, no gene assigned.
- L-arabinose [extracellular space] ⇌ L-arabinose [periplasm]. L-arabinose diffusion extracellular to periplasm, no gene assigned.
- L-arabinose [periplasm] + ATP [cytosol] + H2O [cytosol] → ADP [cytosol] + L-arabinose [cytosol] + H+ [cytosol] + phosphate [cytosol]. L-arabinose transport via ABC system, periplasmatic (EC 3.6.3.17), no gene assigned.
- L-arabinose [periplasm] + H+ [periplasm] ⇌ L-arabinose [cytosol] + H+ [cytosol]. L-arabinose transport via proton symport, periplasmatic, no gene assigned.
- Arbutin [extracellular space] ⇌ Arbutin [periplasm]. Arbutin diffusion extracellular to periplasm, no gene assigned.
- Arbutin [periplasm] + Phosphoenolpyruvate [cytosol] → Arbutin 6-phosphate [cytosol] + Pyruvate [cytosol]. arbutin transport via PEP:Pyr PTS, periplasmatic, no gene assigned.
- L-arginine [extracellular space] ⇌ L-arginine [periplasm]. L-arginine diffusion extracellular to periplasm, no gene assigned.
- L-arginine [periplasm] + Ornithine [cytosol] ⇌ L-arginine [cytosol] + Ornithine [periplasm]. Y+Lat2 Utilized Transport, periplasmatic, no gene assigned.
- ATP [cytosol] + H2O [cytosol] + Ornithine [periplasm] → ADP [cytosol] + H+ [cytosol] + Ornithine [cytosol] + phosphate [cytosol]. ornithine transport via ABC system, periplasmatic (EC 3.6.3.21), no gene assigned.
- Ornithine [cytosol] + Putrescine [periplasm] ⇌ Ornithine [periplasm] + Putrescine [cytosol]. putrescine/ornithine antiporter, periplasmatic, no gene assigned.
- Ornithine [extracellular space] ⇌ Ornithine [periplasm]. Ornithine diffusion extracellular to periplasm, no gene assigned.
- Putrescine [cytosol] → Putrescine [periplasm]. putrescine excretion (cytosol to extracellular), periplasmatic, no gene assigned.
- ATP [cytosol] + H2O [cytosol] + Putrescine [periplasm] → ADP [cytosol] + H+ [cytosol] + phosphate [cytosol] + Putrescine [cytosol]. Putrescine-ABC transport, periplasmatic (EC 3.6.3.31), no gene assigned.
- H+ [periplasm] + Putrescine [periplasm] → H+ [cytosol] + Putrescine [cytosol]. putrescine transport in via proton symport, periplasmatic, no gene assigned.
- Putrescine [extracellular space] ⇌ Putrescine [periplasm]. Putrescine diffusion extracellular to periplasm, no gene assigned.
- L-asparagine [extracellular space] ⇌ L-asparagine [periplasm]. L-asparagine diffusion extracellular to periplasm, no gene assigned.
- L-asparagine [periplasm] + H+ [periplasm] ⇌ L-asparagine [cytosol] + H+ [cytosol]. L-asparagine reversible transport via proton symport, periplasmatic, no gene assigned.
- arsenite [extracellular space] ⇌ arsenite [periplasm]. arsenite diffusion extracellular to periplasm, no gene assigned.
- arsenite [periplasm] ⇌ arsenite [cytosol]. arsenite transport via diffusion, periplasmatic, no gene assigned.
- arsenate [extracellular space] ⇌ arsenate [periplasm]. arsenate diffusion extracellular to periplasm, no gene assigned.
- arsenate [periplasm] ⇌ arsenate [cytosol]. Arsenate transport via permease, periplasmatic, no gene assigned.
- L-aspartate [extracellular space] ⇌ L-aspartate [periplasm]. L-aspartate diffusion extracellular to periplasm, no gene assigned.
- L-aspartate [periplasm] + ATP [cytosol] + H2O [cytosol] → ADP [cytosol] + L-aspartate [cytosol] + H+ [cytosol] + phosphate [cytosol]. L-aspartate transport via ABC system, periplasmatic (EC 3.6.3.21), no gene assigned.
- L-aspartate [periplasm] + 2 H+ [periplasm] → L-aspartate [cytosol] + 2 H+ [cytosol]. Aspartate transport via proton symport (2 H) irreversible, periplasmatic, no gene assigned.
- L-aspartate [periplasm] + 3 H+ [periplasm] → L-aspartate [cytosol] + 3 H+ [cytosol]. L-asparate transport via proton symport (3 H), periplasmatic, no gene assigned.
- atorvastatin-acid [cytosol] → atorvastatin-acid [periplasm]. beta-glucuronidase reaction product export atorvastatin-acid, periplasmatic, no gene assigned.
- atorvastatin-acid [extracellular space] ⇌ atorvastatin-acid [periplasm]. atorvastatin-acid diffusion extracellular to periplasm, no gene assigned.
- atorvastatin-acyl-glucuronide / G2 [extracellular space] ⇌ atorvastatin-acyl-glucuronide / G2 [periplasm]. atorvastatin-acyl-glucuronide / G2 diffusion extracellular to periplasm, no gene assigned.
- atorvastatin-acyl-glucuronide / G2 [periplasm] + H+ [periplasm] → atorvastatin-acyl-glucuronide / G2 [cytosol] + H+ [cytosol]. Glucuronate transport in via proton symport atorvastatin-acyl-glucuronide / G2, periplasmatic, no gene assigned.
- atorvastatin-ether-glucuronide -G1 [extracellular space] ⇌ atorvastatin-ether-glucuronide -G1 [periplasm]. atorvastatin-ether-glucuronide -G1 diffusion extracellular to periplasm, no gene assigned.
- atorvastatin-ether-glucuronide -G1 [periplasm] + H+ [periplasm] → atorvastatin-ether-glucuronide -G1 [cytosol] + H+ [cytosol]. Glucuronate transport in via proton symport atorvastatin-ether-glucuronide -G1, periplasmatic, no gene assigned.
- atorvastatin-lactone-ether-glucuronide / G3 [extracellular space] ⇌ atorvastatin-lactone-ether-glucuronide / G3 [periplasm]. atorvastatin-lactone-ether-glucuronide / G3 diffusion extracellular to periplasm, no gene assigned.
- atorvastatin-lactone-ether-glucuronide / G3 [periplasm] + H+ [periplasm] → atorvastatin-lactone-ether-glucuronide / G3 [cytosol] + H+ [cytosol]. Glucuronate transport in via proton symport atorvastatin-lactone-ether-glucuronide / G3, periplasmatic, no gene assigned.
- atorvastatin-lactone [cytosol] → atorvastatin-lactone [periplasm]. beta-glucuronidase reaction product export atorvastatin-lactone, periplasmatic, no gene assigned.
- atorvastatin-lactone [extracellular space] ⇌ atorvastatin-lactone [periplasm]. atorvastatin-lactone diffusion extracellular to periplasm, no gene assigned.
- Bis-(P-Hydroxy-Phenyl)-Pyridyl-2-Methane Glucuronide [extracellular space] ⇌ Bis-(P-Hydroxy-Phenyl)-Pyridyl-2-Methane Glucuronide [periplasm]. Bis-(P-Hydroxy-Phenyl)-Pyridyl-2-Methane Glucuronide diffusion extracellular to periplasm, no gene assigned.
- Bis-(P-Hydroxy-Phenyl)-Pyridyl-2-Methane Glucuronide [periplasm] + H+ [periplasm] → Bis-(P-Hydroxy-Phenyl)-Pyridyl-2-Methane Glucuronide [cytosol] + H+ [cytosol]. Glucuronate transport in via proton symport Bis-(P-Hydroxy-Phenyl)-Pyridyl-2-Methane Glucuronide, periplasmatic, no gene assigned.
- (Bis-(P-Hydroxyphenyl)-Pyridyl-2-Methane [cytosol] → (Bis-(P-Hydroxyphenyl)-Pyridyl-2-Methane [periplasm]. beta-glucuronidase reaction product export (Bis-(P-Hydroxyphenyl)-Pyridyl-2-Methane, periplasmatic, no gene assigned.
- (Bis-(P-Hydroxyphenyl)-Pyridyl-2-Methane [extracellular space] ⇌ (Bis-(P-Hydroxyphenyl)-Pyridyl-2-Methane [periplasm]. (Bis-(P-Hydroxyphenyl)-Pyridyl-2-Methane diffusion extracellular to periplasm, no gene assigned.
- BILR 355 [cytosol] → BILR 355 [periplasm]. beta-glucuronidase reaction product export BILR 355, periplasmatic, no gene assigned.
- BILR 355 [extracellular space] ⇌ BILR 355 [periplasm]. BILR 355 diffusion extracellular to periplasm, no gene assigned.
- BILR M10 [extracellular space] ⇌ BILR M10 [periplasm]. BILR M10 diffusion extracellular to periplasm, no gene assigned.
- BILR M10 [periplasm] + H+ [periplasm] → BILR M10 [cytosol] + H+ [cytosol]. Glucuronate transport in via proton symport BILR M10, periplasmatic, no gene assigned.
- BILR M12 [extracellular space] ⇌ BILR M12 [periplasm]. BILR M12 diffusion extracellular to periplasm, no gene assigned.
- BILR M12 [periplasm] + H+ [periplasm] → BILR M12 [cytosol] + H+ [cytosol]. Glucuronate transport in via proton symport BILR M12, periplasmatic, no gene assigned.
- BILR M14 [cytosol] → BILR M14 [periplasm]. beta-glucuronidase reaction product export BILR M14, periplasmatic, no gene assigned.
- BILR M14 [extracellular space] ⇌ BILR M14 [periplasm]. BILR M14 diffusion extracellular to periplasm, no gene assigned.
- BILR M15 [extracellular space] ⇌ BILR M15 [periplasm]. BILR M15 diffusion extracellular to periplasm, no gene assigned.
- BILR M15 [periplasm] + H+ [periplasm] → BILR M15 [cytosol] + H+ [cytosol]. Glucuronate transport in via proton symport BILR M15, periplasmatic, no gene assigned.
- BILR M16 [extracellular space] ⇌ BILR M16 [periplasm]. BILR M16 diffusion extracellular to periplasm, no gene assigned.
- BILR M16 [periplasm] + H+ [periplasm] → BILR M16 [cytosol] + H+ [cytosol]. Glucuronate transport in via proton symport BILR M16, periplasmatic, no gene assigned.
- BILR M7 [cytosol] → BILR M7 [periplasm]. beta-glucuronidase reaction product export BILR M7, periplasmatic, no gene assigned.
- BILR M7 [extracellular space] ⇌ BILR M7 [periplasm]. BILR M7 diffusion extracellular to periplasm, no gene assigned.
- Bosentan Glucuronide [extracellular space] ⇌ Bosentan Glucuronide [periplasm]. Bosentan Glucuronide diffusion extracellular to periplasm, no gene assigned.
- Bosentan Glucuronide [periplasm] + H+ [periplasm] → Bosentan Glucuronide [cytosol] + H+ [cytosol]. Glucuronate transport in via proton symport Bosentan Glucuronide, periplasmatic, no gene assigned.
- Bosentan [cytosol] → Bosentan [periplasm]. beta-glucuronidase reaction product export Bosentan, periplasmatic, no gene assigned.
- Bosentan [extracellular space] ⇌ Bosentan [periplasm]. Bosentan diffusion extracellular to periplasm, no gene assigned.
- Biotin [extracellular space] ⇌ Biotin [periplasm]. Biotin diffusion extracellular to periplasm, no gene assigned.
- Biotin [periplasm] ⇌ Biotin [cytosol]. Biotin uptake via permease (reversible), periplasmatic, no gene assigned.
- butanesulfonate [extracellular space] ⇌ butanesulfonate [periplasm]. butanesulfonate diffusion extracellular to periplasm, no gene assigned.
- ATP [cytosol] + butanesulfonate [periplasm] + H2O [cytosol] → ADP [cytosol] + butanesulfonate [cytosol] + H+ [cytosol] + phosphate [cytosol]. butanesulfonate transport via ABC system, periplasmatic, no gene assigned.
- Benzamide [periplasm] + H+ [periplasm] ⇌ Benzamide [cytosol] + H+ [cytosol]. Benzamide transport via proton symport, periplasm, no gene assigned.
- Benzoic Acid Glucuronide [extracellular space] ⇌ Benzoic Acid Glucuronide [periplasm]. Benzoic Acid Glucuronide diffusion extracellular to periplasm, no gene assigned.
- Benzoic Acid Glucuronide [periplasm] + H+ [periplasm] → Benzoic Acid Glucuronide [cytosol] + H+ [cytosol]. Glucuronate transport in via proton symport Benzoic Acid Glucuronide, periplasmatic, no gene assigned.
- benzoate [cytosol] → benzoate [periplasm]. beta-glucuronidase reaction product export Benzoate, periplasmatic, no gene assigned.
- benzoate [extracellular space] ⇌ benzoate [periplasm]. benzoate diffusion extracellular to periplasm, no gene assigned.
- chenodeoxycholate [extracellular space] ⇌ chenodeoxycholate [periplasm]. chenodeoxycholate diffusion extracellular to periplasm, no gene assigned.
- chenodeoxycholate [periplasm] + H+ [periplasm] ⇌ chenodeoxycholate [cytosol] + H+ [cytosol]. Bile acid transport, chenodeoxycholate, periplasmatic, no gene assigned.
- calcium(2+) [extracellular space] ⇌ calcium(2+) [periplasm]. calcium(2+) diffusion extracellular to periplasm (EC 3.6.3.8), no gene assigned.
- calcium(2+) [periplasm] + H+ [cytosol] → calcium(2+) [cytosol] + H+ [periplasm]. Calcium transport via proton antiport, irreversible, periplasmatic, no gene assigned.
- S-carboxy ibuprofen glucuronide [extracellular space] ⇌ S-carboxy ibuprofen glucuronide [periplasm]. S-carboxy ibuprofen glucuronide diffusion extracellular to periplasm, no gene assigned.
- S-carboxy ibuprofen glucuronide [periplasm] + H+ [periplasm] → S-carboxy ibuprofen glucuronide [cytosol] + H+ [cytosol]. Glucuronate transport in via proton symport (in),S-carboxy ibuprofen glucuronide, periplasmatic, no gene assigned.
- S-carboxy ibuprofen [cytosol] → S-carboxy ibuprofen [periplasm]. beta-glucuronidase reaction product export,S-carboxy ibuprofen, periplasmatic, no gene assigned.
- S-carboxy ibuprofen [extracellular space] ⇌ S-carboxy ibuprofen [periplasm]. S-carboxy ibuprofen diffusion extracellular to periplasm, no gene assigned.
- Cob(I)alamin [extracellular space] ⇌ Cob(I)alamin [periplasm]. Cob(I)alamin diffusion extracellular to periplasm, no gene assigned.
- ATP [cytosol] + Cob(I)alamin [periplasm] + H2O [cytosol] → ADP [cytosol] + Cob(I)alamin [cytosol] + H+ [cytosol] + phosphate [cytosol]. Cob(1)alamin transport via ABC system, periplasmatic (EC 3.6.3.33), no gene assigned.
- Cob(I)alamin [cytosol] → Cob(I)alamin [periplasm]. Cobalamin secretion, periplasmatic, no gene assigned.
- Cob(II)alamin [extracellular space] ⇌ Cob(II)alamin [periplasm]. Cob(II)alamin diffusion extracellular to periplasm, no gene assigned.
- ATP [cytosol] + Cob(II)alamin [periplasm] + H2O [cytosol] → ADP [cytosol] + Cob(II)alamin [cytosol] + H+ [cytosol] + phosphate [cytosol]. Cob(II)alamin transport via ABC system, periplasmatic, no gene assigned.
- Carbamazepine Glucuronide [extracellular space] ⇌ Carbamazepine Glucuronide [periplasm]. Carbamazepine Glucuronide diffusion extracellular to periplasm, no gene assigned.
- Carbamazepine Glucuronide [periplasm] + H+ [periplasm] → Carbamazepine Glucuronide [cytosol] + H+ [cytosol]. Glucuronate transport in via proton symport Carbamazepine Glucuronide, periplasmatic, no gene assigned.
- Carbamazepine [cytosol] → Carbamazepine [periplasm]. beta-glucuronidase reaction product export Carbamazepine, periplasmatic, no gene assigned.
- Carbamazepine [extracellular space] ⇌ Carbamazepine [periplasm]. Carbamazepine diffusion extracellular to periplasm, no gene assigned.
- ATP [cytosol] + Cadmium [cytosol] + H2O [cytosol] → ADP [cytosol] + Cadmium [periplasm] + H+ [cytosol] + phosphate [cytosol]. cadmium transport out via ABC system, periplasmatic, no gene assigned.
- Cadmium [extracellular space] ⇌ Cadmium [periplasm]. Cadmium diffusion extracellular to periplasm, no gene assigned.
- CD6168 Glucuronide [extracellular space] ⇌ CD6168 Glucuronide [periplasm]. CD6168 Glucuronide diffusion extracellular to periplasm, no gene assigned.
- CD6168 Glucuronide [periplasm] + H+ [periplasm] → CD6168 Glucuronide [cytosol] + H+ [cytosol]. Glucuronate transport in via proton symport CD6168 Glucuronide, periplasmatic, no gene assigned.
- CD6168 [cytosol] → CD6168 [periplasm]. beta-glucuronidase reaction product export CD6168, periplasmatic, no gene assigned.
- CD6168 [extracellular space] ⇌ CD6168 [periplasm]. CD6168 diffusion extracellular to periplasm, no gene assigned.
- L-cysteinylglycine [extracellular space] ⇌ L-cysteinylglycine [periplasm]. L-cysteinylglycine diffusion extracellular to periplasm, no gene assigned.
- ATP [cytosol] + L-cysteinylglycine [periplasm] + H2O [cytosol] → ADP [cytosol] + L-cysteinylglycine [cytosol] + H+ [cytosol] + phosphate [cytosol]. L-cysteinylglycine transport via ABC system, periplasmatic, no gene assigned.
- Chloramphenicol 3-Glucuronide [extracellular space] ⇌ Chloramphenicol 3-Glucuronide [periplasm]. Chloramphenicol 3-Glucuronide diffusion extracellular to periplasm, no gene assigned.
- Chloramphenicol 3-Glucuronide [periplasm] + H+ [periplasm] → Chloramphenicol 3-Glucuronide [cytosol] + H+ [cytosol]. Glucuronate transport in via proton symport Chloramphenicol 3-Glucuronide, periplasmatic, no gene assigned.
- Chloramphenicol [cytosol] → Chloramphenicol [periplasm]. beta-glucuronidase reaction product export Chloramphenicol, periplasmatic, no gene assigned.
- Chloramphenicol [extracellular space] ⇌ Chloramphenicol [periplasm]. Chloramphenicol diffusion extracellular to periplasm, no gene assigned.
- Cholate [extracellular space] ⇌ Cholate [periplasm]. Cholate diffusion extracellular to periplasm, no gene assigned.
- Cholate [periplasm] + H+ [periplasm] ⇌ Cholate [cytosol] + H+ [cytosol]. Bile acid transport, cholate, periplasmatic, no gene assigned.
- Choline [extracellular space] ⇌ Choline [periplasm]. Choline diffusion extracellular to periplasm, no gene assigned.
- Choline [periplasm] + H+ [periplasm] ⇌ Choline [cytosol] + H+ [cytosol]. choline transport via proton symport, reversible, periplasmatic, no gene assigned.
- Citrate [extracellular space] ⇌ Citrate [periplasm]. Citrate diffusion extracellular to periplasm, no gene assigned.
- Citrate [periplasm] + Succinate [cytosol] ⇌ Citrate [cytosol] + Succinate [periplasm]. Citrate transport via succinate antiport, periplasmatic, no gene assigned.
- 2 H+ [periplasm] + Succinate [periplasm] → 2 H+ [cytosol] + Succinate [cytosol]. succinate transport via proton symport (2 H), periplasmatic, no gene assigned.
- Succinate [cytosol] ⇌ Succinate [periplasm]. Succinate transport via diffusion, periplasmatic, no gene assigned.
- 3 H+ [periplasm] + Succinate [periplasm] → 3 H+ [cytosol] + Succinate [cytosol]. Succintate transport via proton symport (3 H), periplasmatic, no gene assigned.
- Succinate [extracellular space] ⇌ Succinate [periplasm]. Succinate diffusion extracellular to periplasm, no gene assigned.
- Carboxycelecoxib Glucuronide [extracellular space] ⇌ Carboxycelecoxib Glucuronide [periplasm]. Carboxycelecoxib Glucuronide diffusion extracellular to periplasm, no gene assigned.
- Carboxycelecoxib Glucuronide [periplasm] + H+ [periplasm] → Carboxycelecoxib Glucuronide [cytosol] + H+ [cytosol]. Glucuronate transport in via proton symport Carboxycelecoxib Glucuronide, periplasmatic, no gene assigned.
- Carboxycelecoxib [cytosol] → Carboxycelecoxib [periplasm]. beta-glucuronidase reaction product export Carboxycelecoxib, periplasmatic, no gene assigned.
- Carboxycelecoxib [extracellular space] ⇌ Carboxycelecoxib [periplasm]. Carboxycelecoxib diffusion extracellular to periplasm, no gene assigned.
- Celecoxib Glucuronide [extracellular space] ⇌ Celecoxib Glucuronide [periplasm]. Celecoxib Glucuronide diffusion extracellular to periplasm, no gene assigned.
- Celecoxib Glucuronide [periplasm] + H+ [periplasm] → Celecoxib Glucuronide [cytosol] + H+ [cytosol]. Glucuronate transport in via proton symport Celecoxib Glucuronide, periplasmatic, no gene assigned.
- Celecoxib [cytosol] → Celecoxib [periplasm]. beta-glucuronidase reaction product export Celecoxib, periplasmatic, no gene assigned.
- Celecoxib [extracellular space] ⇌ Celecoxib [periplasm]. Celecoxib diffusion extracellular to periplasm, no gene assigned.
- Clopidogrel Carboxylic Acid [cytosol] → Clopidogrel Carboxylic Acid [periplasm]. beta-glucuronidase reaction product export Clopidogrel Carboxylic Acid, periplasmatic, no gene assigned.
- Clopidogrel Carboxylic Acid [extracellular space] ⇌ Clopidogrel Carboxylic Acid [periplasm]. Clopidogrel Carboxylic Acid diffusion extracellular to periplasm, no gene assigned.
- Clopidogrel Acyl-Beta-D-Glucuronide [extracellular space] ⇌ Clopidogrel Acyl-Beta-D-Glucuronide [periplasm]. Clopidogrel Acyl-Beta-D-Glucuronide diffusion extracellular to periplasm, no gene assigned.
- Clopidogrel Acyl-Beta-D-Glucuronide [periplasm] + H+ [periplasm] → Clopidogrel Acyl-Beta-D-Glucuronide [cytosol] + H+ [cytosol]. Glucuronate transport in via proton symport Clopidogrel Acyl-Beta-D-Glucuronide, periplasmatic, no gene assigned.
- Chloride [extracellular space] ⇌ Chloride [periplasm]. Chloride diffusion extracellular to periplasm, no gene assigned.
- Chloride [periplasm] ⇌ Chloride [cytosol]. Major Facilitator(MFS) TCDB:2.A.1.14.6, periplasmatic, no gene assigned.
- CO2 [extracellular space] ⇌ CO2 [periplasm]. carbon dioxide diffusion extracellular to periplasm, no gene assigned.
- CO2 [periplasm] ⇌ CO2 [cytosol]. CO2 Transporter via Diffusion, periplasmatic, no gene assigned.
- Co2+ [extracellular space] ⇌ Co2+ [periplasm]. Co2+ diffusion extracellular to periplasm, no gene assigned.
- Co2+ [cytosol] ⇌ Co2+ [periplasm]. cobalt transport in/out via permease (no H+), periplasmatic, no gene assigned.
- L-Carnitine [extracellular space] ⇌ L-Carnitine [periplasm]. L-Carnitine diffusion extracellular to periplasm, no gene assigned.
- L-Carnitine [periplasm] + gamma-butyrobetaine [cytosol] ⇌ L-Carnitine [cytosol] + gamma-butyrobetaine [periplasm]. Carnitine/butyrobetaine antiporter, periplasmatic, no gene assigned.
- gamma-butyrobetaine [extracellular space] ⇌ gamma-butyrobetaine [periplasm]. gamma-butyrobetaine diffusion extracellular to periplasm, no gene assigned.
- cerivastatin-M1 [cytosol] → cerivastatin-M1 [periplasm]. beta-glucuronidase reaction product export cerivastatin-M1, periplasmatic, no gene assigned.
- cerivastatin-M1 [extracellular space] ⇌ cerivastatin-M1 [periplasm]. cerivastatin-M1 diffusion extracellular to periplasm, no gene assigned.
- cerivastatin-M23 [cytosol] → cerivastatin-M23 [periplasm]. beta-glucuronidase reaction product export cerivastatin-M23, periplasmatic, no gene assigned.
- cerivastatin-M23 [extracellular space] ⇌ cerivastatin-M23 [periplasm]. cerivastatin-M23 diffusion extracellular to periplasm, no gene assigned.
- cytosine [extracellular space] ⇌ cytosine [periplasm]. cytosine diffusion extracellular to periplasm, no gene assigned.
- cytosine [periplasm] + H+ [periplasm] → cytosine [cytosol] + H+ [cytosol]. cytosine transport in via proton symport, periplasmatic, no gene assigned.
- crotonobetaine [extracellular space] ⇌ crotonobetaine [periplasm]. crotonobetaine diffusion extracellular to periplasm, no gene assigned.
- crotonobetaine [cytosol] → crotonobetaine [periplasm]. Crotonobetaine transport, periplasmatic, no gene assigned.
- Cu2+ [extracellular space] ⇌ Cu2+ [periplasm]. Cu2+ diffusion extracellular to periplasm, no gene assigned.
- ATP [cytosol] + Cu2+ [periplasm] + H2O [cytosol] → ADP [cytosol] + Cu2+ [cytosol] + H+ [cytosol] + phosphate [cytosol]. Copper transport via ABC system, periplasmatic, no gene assigned.
- ATP [cytosol] + Cu2+ [cytosol] + H2O [cytosol] → ADP [cytosol] + Cu2+ [periplasm] + H+ [cytosol] + phosphate [cytosol]. Copper export via ATPase, periplasmatic, no gene assigned.
- cerivastatin-M1-glucuronide [extracellular space] ⇌ cerivastatin-M1-glucuronide [periplasm]. cerivastatin-M1-glucuronide diffusion extracellular to periplasm, no gene assigned.

Subsystem: Transport, periplasmatic